A KEGG organism pathway
Organism: Candidatus Falkowbacteria bacterium NC_groundwater_1683_Pr3_B-0.1um_40_26 (Prokaryotes > Bacteria > Bacteria incertae sedis > Bacteria candidate phyla)
Derived from the reference map by orthology, which does not show that the pathway is active here.
Only part of this genome's gene assignments is listed here.

Reactions
- Pyruvate => Acetyl-CoA. 2 Reduced ferredoxin + Acetyl-CoA + CO2 + 2 H+ <=> 2 Oxidized ferredoxin + Pyruvate + CoA (R01196, EC 1.2.7.1). Catalysed by pyruvate ferredoxin oxidoreductase alpha subunit: porA (HY931_02730).
- 2-Oxobutanoate => Propanoyl-CoA. 2 Oxidized ferredoxin + 2-Oxobutanoate + CoA <=> 2 Reduced ferredoxin + Propanoyl-CoA + CO2 + 2 H+ (R01199, EC 1.2.7.1). Catalysed by pyruvate ferredoxin oxidoreductase alpha subunit: porA.

The pathway described above: 2-Oxocarboxylic acid metabolism - Candidatus Falkowbacteria bacterium NC_groundwater_1683_Pr3_B-0.1um_40_26
KEGG pathway fbn01210
Class: Pathway map
